One subsystem of akk_GCF_018847155.1 (Zhangjyfree/fast-mic-manuscript), a genome-scale metabolic model of an organism or community that the file does not name: 75 reactions and 5 genes.

1. Dodecanoyl-[acyl-carrier protein]:malonyl-CoA C-acyltransferase(decarboxylating, oxoacyl- and enoyl-reducing), EC 2.3.1.85, 2.3.1.86
   H+ + NADH + (2E)-Dodecenoyl-[acp] => NAD + Dodecanoyl-ACP  (cytosol)
   Genes: NZ_CP072024_1_1147 or NZ_CP072024_1_1687 or NZ_CP072024_1_1827
   KEGG R04724; MetaNetX MNXR109080

2. dodecanoyl-[acyl-carrier-protein]:malonyl-[acyl-carrier-protein] C-acyltransferase (decarboxylating), EC 2.3.1.179, 2.3.1.41
   H+ + Dodecanoyl-ACP + Malonyl-acyl-carrierprotein- => CO2 + 3-oxotetradecanoyl-acp + ACP  (cytosol)
   Genes: NZ_CP072024_1_1147 or NZ_CP072024_1_1687 or NZ_CP072024_1_376
   KEGG R04726; MetaNetX MNXR109082

3. (3R)-3-Hydroxytetradecanoyl-[acyl-carrier-protein]:NADP+ oxidoreductase, EC 2.3.1.85, 2.3.1.86
   NADP + HMA <=> H+ + NADPH + 3-oxotetradecanoyl-acp  (cytosol)
   Genes: NZ_CP072024_1_1147 or NZ_CP072024_1_1687
   KEGG R04566; MetaNetX MNXR94944

4. (3R)-3-Hydroxybutanoyl-[acyl-carrier-protein] hydro-lyase, EC 4.2.1.59
   (R)-3-Hydroxybutanoyl-[acyl-carrier protein] => H2O + But-2-enoyl-[acyl-carrier protein]  (cytosol)
   Genes: NZ_CP072024_1_2092
   KEGG R04428; MetaNetX MNXR94886

5. Butyryl-[acyl-carrier protein]:malonyl-CoA C-acyltransferase(decarboxylating, oxoacyl- and enoyl-reducing), EC 2.3.1.85, 2.3.1.86
   H+ + NADH + But-2-enoyl-[acyl-carrier protein] => NAD + Butyryl-ACP  (cytosol)
   Genes: NZ_CP072024_1_1147 or NZ_CP072024_1_1687 or NZ_CP072024_1_1827
   KEGG R04429; MetaNetX MNXR108883

6. butyryl-[acyl-carrier protein]:malonyl-[acyl-carrier-protein] C-acyltransferase (decarboxylating), EC 2.3.1.179, 2.3.1.41
   H+ + Butyryl-ACP + Malonyl-acyl-carrierprotein- => CO2 + 3-Oxohexanoyl-[acp] + ACP  (cytosol)
   Genes: NZ_CP072024_1_1147 or NZ_CP072024_1_1687 or NZ_CP072024_1_376
   KEGG R04952; MetaNetX MNXR109245

7. (3R)-3-Hydroxyhexanoyl-[acyl-carrier-protein]:NADP+ oxidoreductase, EC 2.3.1.85, 2.3.1.86
   NADP + D-3-Hydroxyhexanoyl-[acp] <=> H+ + NADPH + 3-Oxohexanoyl-[acp]  (cytosol)
   Genes: NZ_CP072024_1_1147 or NZ_CP072024_1_1687
   KEGG R04953; MetaNetX MNXR94952

8. 3-hydroxyacyl-[acyl-carrier-protein] dehydratase (n-C4:0), EC 4.2.1.59
   (R)-3-Hydroxyacyl-[acyl-carrier protein] <=> H2O + But-2-enoyl-[acyl-carrier protein]  (cytosol)
   Genes: NZ_CP072024_1_2092

9. (3R)-3-Hydroxybutanoyl-[acyl-carrier-protein] hydro-lyase, EC 2.3.1.85, 2.3.1.86
   D-3-Hydroxyhexanoyl-[acp] <=> H2O + (2E)-Hexenoyl-[acp]  (cytosol)
   Genes: NZ_CP072024_1_1147 or NZ_CP072024_1_1687 or NZ_CP072024_1_2092
   KEGG R04954; MetaNetX MNXR94887

10. Hexanoyl-[acyl-carrier protein]:malonyl-CoA C-acyltransferase(decarboxylating, oxoacyl- and enoyl-reducing), EC 2.3.1.85, 2.3.1.86
   H+ + NADH + (2E)-Hexenoyl-[acp] => NAD + Hexanoyl-ACP  (cytosol)
   Genes: NZ_CP072024_1_1147 or NZ_CP072024_1_1687 or NZ_CP072024_1_1827
   KEGG R04955; MetaNetX MNXR109246

11. hexanoyl-[acyl-carrier protein]:malonyl-[acyl-carrier-protein] C-acyltransferase (decarboxylating), EC 2.3.1.179, 2.3.1.41
   H+ + Hexanoyl-ACP + Malonyl-acyl-carrierprotein- => CO2 + 3-oxooctanoyl-acp + ACP  (cytosol)
   Genes: NZ_CP072024_1_1147 or NZ_CP072024_1_1687 or NZ_CP072024_1_376
   KEGG R04957; MetaNetX MNXR109248

12. (3R)-3-Hydroxyoctanoyl-[acyl-carrier-protein]:NADP+ oxidoreductase, EC 2.3.1.85, 2.3.1.86
   NADP + (R)-3-Hydroxyoctanoyl-[acyl-carrier protein] <=> H+ + NADPH + 3-oxooctanoyl-acp  (cytosol)
   Genes: NZ_CP072024_1_1147 or NZ_CP072024_1_1687
   KEGG R04536; MetaNetX MNXR94953

13. (3R)-3-Hydroxypalmitoyl-[acyl-carrier-protein] hydro-lyase, EC 2.3.1.85, 2.3.1.86
   R-3-hydroxypalmitoyl-acyl-carrierprotein- <=> H2O + (2E)-Hexadecenoyl-[acp]  (cytosol)
   Genes: NZ_CP072024_1_1147 or NZ_CP072024_1_1687 or NZ_CP072024_1_2092
   KEGG R04544; MetaNetX MNXR94881

14. Hexadecanoyl-[acyl-carrier protein]:malonyl-CoA C-acyltransferase(decarboxylating, oxoacyl- and enoyl-reducing), EC 2.3.1.85, 2.3.1.86
   H+ + NADH + (2E)-Hexadecenoyl-[acp] => NAD + hexadecanoyl-acp  (cytosol)
   Genes: NZ_CP072024_1_1147 or NZ_CP072024_1_1687 or NZ_CP072024_1_1827
   KEGG R04969; MetaNetX MNXR109258

15. trans hexadecenoyl-[acp] reductase, EC 1.3.1.9
   H+ + NADH + (2E)-Hexadecenoyl-[acp] => NAD + Palmitoyl-ACP  (cytosol)
   Genes: NZ_CP072024_1_1827

16. 3-oxoacyl-[acyl-carrier-protein] synthase (n-C18:0), EC 2.3.1.179, 2.3.1.41
   H+ + Malonyl-acyl-carrierprotein- + Palmitoyl-ACP => CO2 + ACP + 3-Oxooctadecanoyl-[acyl-carrier protein]  (cytosol)
   Genes: NZ_CP072024_1_376

17. 3-oxoacyl-[acyl-carrier-protein] reductase (n-C18:0), EC 1.1.1.100
   H+ + NADPH + 3-Oxooctadecanoyl-[acyl-carrier protein] <=> NADP + R-3-Hydroxyoctadecanoyl-acyl-carrierprotein-  (cytosol)

18. 3-hydroxyacyl-[acyl-carrier-protein] dehydratase (n-C18:0), EC 4.2.1.59
   R-3-Hydroxyoctadecanoyl-acyl-carrierprotein- => H2O + trans-octadec-2-enoyl-[acyl-carrier protein]  (cytosol)
   Genes: NZ_CP072024_1_2092
   KEGG R07764; MetaNetX MNXR94883

19. (3R)-3-Hydroxybutanoyl-[acyl-carrier-protein] hydro-lyase, EC 2.3.1.85, 2.3.1.86
   (R)-3-Hydroxyoctanoyl-[acyl-carrier protein] => H2O + (2E)-Octenoyl-[acp]  (cytosol)
   Genes: NZ_CP072024_1_1147 or NZ_CP072024_1_1687 or NZ_CP072024_1_2092
   KEGG R04537; MetaNetX MNXR94888

20. Octanoyl-[acyl-carrier protein]:malonyl-CoA C-acyltransferase(decarboxylating, oxoacyl- and enoyl-reducing), EC 2.3.1.85, 2.3.1.86
   H+ + NADH + (2E)-Octenoyl-[acp] => NAD + Octanoyl-ACP  (cytosol)
   Genes: NZ_CP072024_1_1147 or NZ_CP072024_1_1687 or NZ_CP072024_1_1827
   KEGG R04958; MetaNetX MNXR109249

21. Octanoyl-[acyl-carrier protein]:malonyl-[acyl-carrier-protein] C-acyltransferase (decarboxylating), EC 2.3.1.179, 2.3.1.41
   H+ + Octanoyl-ACP + Malonyl-acyl-carrierprotein- => CO2 + 3-oxodecanoyl-acp + ACP  (cytosol)
   Genes: NZ_CP072024_1_1147 or NZ_CP072024_1_1687 or NZ_CP072024_1_376
   KEGG R04960; MetaNetX MNXR109251

22. (3R)-3-Hydroxydecanoyl-[acyl-carrier-protein]:NADP+ oxidoreductase, EC 2.3.1.85, 2.3.1.86
   H+ + NADPH + 3-oxodecanoyl-acp => NADP + (R)-3-Hydroxydecanoyl-[acyl-carrier protein]  (cytosol)
   Genes: NZ_CP072024_1_1147 or NZ_CP072024_1_1687
   KEGG R04534; MetaNetX MNXR94941

23. (3R)-3-Hydroxybutanoyl-[acyl-carrier-protein] hydro-lyase, EC 2.3.1.85, 2.3.1.86
   (R)-3-Hydroxydecanoyl-[acyl-carrier protein] <=> H2O + (2E)-Decenoyl-[acp]  (cytosol)
   Genes: NZ_CP072024_1_1147 or NZ_CP072024_1_1687 or NZ_CP072024_1_2092
   KEGG R04535; MetaNetX MNXR94876

24. Decanoyl-[acyl-carrier protein]:malonyl-CoA C-acyltransferase(decarboxylating, oxoacyl- and enoyl-reducing), EC 2.3.1.85, 2.3.1.86
   H+ + NADH + (2E)-Decenoyl-[acp] => NAD + Decanoyl-ACP  (cytosol)
   Genes: NZ_CP072024_1_1147 or NZ_CP072024_1_1687 or NZ_CP072024_1_1827
   KEGG R04961; MetaNetX MNXR109252

25. Decanoyl-[acyl-carrier protein]:malonyl-[acyl-carrier-protein] C-acyltransferase (decarboxylating), EC 2.3.1.179, 2.3.1.41
   H+ + Decanoyl-ACP + Malonyl-acyl-carrierprotein- => CO2 + 3-oxododecanoyl-acp + ACP  (cytosol)
   Genes: NZ_CP072024_1_1147 or NZ_CP072024_1_1687 or NZ_CP072024_1_376
   KEGG R04963; MetaNetX MNXR109254

26. (3R)-3-Hydroxydodecanoyl-[acyl-carrier-protein]:NADP+ oxidoreductase, EC 2.3.1.85, 2.3.1.86
   NADP + D-3-Hydroxydodecanoyl-[acp] <=> H+ + NADPH + 3-oxododecanoyl-acp  (cytosol)
   Genes: NZ_CP072024_1_1147 or NZ_CP072024_1_1687
   KEGG R04964; MetaNetX MNXR94942

27. (3R)-3-Hydroxypalmitoyl-[acyl-carrier-protein] hydro-lyase, EC 2.3.1.85, 2.3.1.86
   HMA <=> H2O + (2E)-Tetradecenoyl-[acp]  (cytosol)
   Genes: NZ_CP072024_1_1147 or NZ_CP072024_1_1687 or NZ_CP072024_1_2092
   KEGG R04568; MetaNetX MNXR94879

28. Tetradecanoyl-[acyl-carrier protein]:malonyl-CoA C-acyltransferase(decarboxylating, oxoacyl- and enoyl-reducing), EC 2.3.1.85, 2.3.1.86
   H+ + NADH + (2E)-Tetradecenoyl-[acp] => NAD + Myristoyl-ACP  (cytosol)
   Genes: NZ_CP072024_1_1147 or NZ_CP072024_1_1687 or NZ_CP072024_1_1827
   KEGG R04966; MetaNetX MNXR109255

29. Tetradecanoyl-[acyl-carrier protein]:malonyl-[acyl-carrier-protein] C-acyltransferase (decarboxylating), EC 2.3.1.179, 2.3.1.41
   H+ + Myristoyl-ACP + Malonyl-acyl-carrierprotein- => CO2 + 3-oxohexadecanoyl-acp + ACP  (cytosol)
   Genes: NZ_CP072024_1_1147 or NZ_CP072024_1_1687 or NZ_CP072024_1_376
   KEGG R04968; MetaNetX MNXR109257

30. (3R)-3-Hydroxypalmitoyl-[acyl-carrier-protein]:NADP+ oxidoreductase, EC 2.3.1.85, 2.3.1.86
   NADP + R-3-hydroxypalmitoyl-acyl-carrierprotein- <=> H+ + NADPH + 3-oxohexadecanoyl-acp  (cytosol)
   Genes: NZ_CP072024_1_1147 or NZ_CP072024_1_1687
   KEGG R04543; MetaNetX MNXR94946

31. (3R)-3-Hydroxybutanoyl-[acyl-carrier protein]:NADP+ oxidoreductase, EC 2.3.1.85, 2.3.1.86
   NADP + (R)-3-Hydroxybutanoyl-[acyl-carrier protein] <=> H+ + NADPH + Acetoacetyl-ACP  (cytosol)
   Genes: NZ_CP072024_1_1147 or NZ_CP072024_1_1687
   KEGG R04533; MetaNetX MNXR94951

32. Acyl-[acyl-carrier-protein]:malonyl-[acyl-carrier-protein] C-acyltransferase (decarboxylating), EC 2.3.1.179, 2.3.1.41
   H+ + Malonyl-acyl-carrierprotein- + Acetyl-ACP => CO2 + Acetoacetyl-ACP + ACP  (cytosol)
   Genes: NZ_CP072024_1_1147 or NZ_CP072024_1_1687 or NZ_CP072024_1_376
   KEGG R04355; MetaNetX MNXR100912

33. 4-methyl-3-oxo-hexanoyl-ACP:NADP+ oxidoreductase, EC 1.1.1.100
   H+ + NADPH + 4-methyl-3-oxo-hexanoyl-ACP <=> NADP + 4-methyl-3-hydroxy-hexanoyl-ACP  (cytosol)

34. 6-methyl-3-oxo-octanoyl-ACP:NADP+ oxidoreductase, EC 1.1.1.100
   H+ + NADPH + 6-methyl-3-oxo-octanoyl-ACP <=> NADP + 6-methyl-3-hydroxy-octanoyl-ACP  (cytosol)

35. 8-methyl-3-oxo-decanoyl-ACP:NADP+ oxidoreductase, EC 1.1.1.100
   H+ + NADPH + 8-methyl-3-oxo-decanoyl-ACP <=> NADP + 8-methyl-3-hydroxy-decanoyl-ACP  (cytosol)

36. 10-methyl-3-oxo-dodecanoyl-ACP:NADP+ oxidoreductase, EC 1.1.1.100
   H+ + NADPH + 10-methyl-3-oxo-dodecanoyl-ACP <=> NADP + 10-methyl-3-hydroxy-dodecanoyl-ACP  (cytosol)

37. 12-methyl-3-oxo-tetra-decanoyl-ACP:NADP+ oxidoreductase, EC 1.1.1.100
   H+ + NADPH + 12-methyl-3-oxo-tetra-decanoyl-ACP <=> NADP + 12-methyl-3-hydroxy-tetra-decanoyl-ACP  (cytosol)

38. 14-methyl-3-oxo-hexa-decanoyl-ACP:NADP+ oxidoreductase, EC 1.1.1.100
   H+ + NADPH + 14-methyl-3-oxo-hexa-decanoyl-ACP <=> NADP + 14-methyl-3-hydroxy-hexa-decanoyl-ACP  (cytosol)

39. 5-methyl-3-oxo-hexanoyl-ACP:NADP+ oxidoreductase, EC 1.1.1.100
   H+ + NADPH + 5-methyl-3-oxo-hexanoyl-ACP <=> NADP + 5-methyl-3-hydroxy-hexanoyl-ACP  (cytosol)

40. 7-methyl-3-oxo-octanoyl-ACP:NADP+ oxidoreductase, EC 1.1.1.100
   H+ + NADPH + 7-methyl-3-oxo-octanoyl-ACP <=> NADP + 7-methyl-3-hydroxy-octanoyl-ACP  (cytosol)

41. 9-methyl-3-oxo-decanoyl-ACP:NADP+ oxidoreductase, EC 1.1.1.100
   H+ + NADPH + 9-methyl-3-oxo-decanoyl-ACP <=> NADP + 9-methyl-3-hydroxy-decanoyl-ACP  (cytosol)

42. 11-methyl-3-oxo-dodecanoyl-ACP:NADP+ oxidoreductase, EC 1.1.1.100
   H+ + NADPH + 11-methyl-3-oxo-dodecanoyl-ACP <=> NADP + 11-methyl-3-hydroxy-dodecanoyl-ACP  (cytosol)

43. 13-methyl-3-oxo-tetra-decanoyl-ACP:NADP+ oxidoreductase, EC 1.1.1.100
   H+ + NADPH + 13-methyl-3-oxo-tetra-decanoyl-ACP <=> NADP + 13-methyl-3-hydroxy-tetra-decanoyl-ACP  (cytosol)

44. 15-methyl-3-oxo-hexa-decanoyl-ACP:NADP+ oxidoreductase, EC 1.1.1.100
   H+ + NADPH + 15-methyl-3-oxo-hexa-decanoyl-ACP <=> NADP + 15-methyl-3-hydroxy-hexa-decanoyl-ACP  (cytosol)

45. 4-methyl-3-oxo-pentanoyl-ACP:NADP+ oxidoreductase, EC 1.1.1.100
   H+ + NADPH + 4-methyl-3-oxo-pentanoyl-ACP <=> NADP + 4-methyl-3-hydroxy-pentanoyl-ACP  (cytosol)

46. 6-methyl-3-oxo-heptanoyl-ACP:NADP+ oxidoreductase, EC 1.1.1.100
   H+ + NADPH + 6-methyl-3-oxo-heptanoyl-ACP <=> NADP + 6-methyl-3-hydroxy-heptanoyl-ACP  (cytosol)

47. 8-methyl-3-oxo-nonanoyl-ACP:NADP+ oxidoreductase, EC 1.1.1.100
   H+ + NADPH + 8-methyl-3-oxo-nonanoyl-ACP <=> NADP + 8-methyl-3-hydroxy-nonanoyl-ACP  (cytosol)

48. 10-methyl-3-oxo-undecanoyl-ACP:NADP+ oxidoreductase, EC 1.1.1.100
   H+ + NADPH + 10-methyl-3-oxo-undecanoyl-ACP <=> NADP + 10-methyl-3-hydroxy-undecanoyl-ACP  (cytosol)

49. 12-methyl-3-oxo-tridecanoyl-ACP:NADP+ oxidoreductase, EC 1.1.1.100
   H+ + NADPH + 12-methyl-3-oxo-tridecanoyl-ACP <=> NADP + 12-methyl-3-hydroxy-tridecanoyl-ACP  (cytosol)

50. 14-methyl-3-oxo-pentadecanoyl-ACP:NADP+ oxidoreductase, EC 1.1.1.100
   H+ + NADPH + 14-methyl-3-oxo-pentadecanoyl-ACP <=> NADP + 14-methyl-3-hydroxy-pentadecanoyl-ACP  (cytosol)

51. 3-Hydroxyoctodecanoyl-ACP:NADP+ oxidoreductase, EC 1.1.1.100
   H+ + NADPH + 3-Oxooctodecanoyl-ACP <=> NADP + 3-Hydroxyoctodecanoyl-ACP  (cytosol)

52. acyl-[acyl-carrier-protein]:NAD+ oxidoreductase, EC 1.3.1.9
   H+ + NADH + trans-2,3-Dehydroacyl-[acyl-carrier protein] => NAD + Acyl-[acyl-carrier protein]  (cytosol)
   Genes: NZ_CP072024_1_1827
   KEGG R01403; MetaNetX MNXR106970

53. (3R)-3-Hydroxypalmitoyl-[acyl-carrier protein] hydro-lyase, EC 4.2.1.59
   R-3-hydroxypalmitoyl-acyl-carrierprotein- <=> H2O + 2-Hexadecenoyl-[acyl-carrier protein]  (cytosol)
   Genes: NZ_CP072024_1_2092

54. rxn07579, EC 1.3.1.9
   H+ + NADH + (2E)-Octadecenoyl-[acp] => NAD + Stearoyl-[acyl-carrier protein]  (cytosol)
   Genes: NZ_CP072024_1_1827
   KEGG R07765; MetaNetX MNXR111353

55. 3-oxoacyl-[acyl-carrier-protein] synthase (n-C12:1), EC 2.3.1.179, 2.3.1.41
   H+ + Malonyl-acyl-carrierprotein- + cis-dec-3-enoyl-[acyl-carrier protein] => CO2 + ACP + 3-oxo-cis-dodec-5-enoyl-[acyl-carrier protein]  (cytosol)
   Genes: NZ_CP072024_1_376

56. 3-oxoacyl-[acyl-carrier-protein] reductase (n-C12:1), EC 1.1.1.100
   H+ + NADPH + 3-oxo-cis-dodec-5-enoyl-[acyl-carrier protein] <=> NADP + (R)-3-hydroxy-cis-dodec-5-enoyl-[acyl-carrier protein]  (cytosol)

57. 3-hydroxyacyl-[acyl-carrier-protein] dehydratase (n-C12:1), EC 4.2.1.59
   (R)-3-hydroxy-cis-dodec-5-enoyl-[acyl-carrier protein] => H2O + trans-3-cis-5-dodecenoyl-[acyl-carrier protein]  (cytosol)
   Genes: NZ_CP072024_1_2092

58. enoyl-[acyl-carrier-protein] reductase (NADH) (n-C12:1), EC 1.3.1.9
   H+ + NADH + trans-3-cis-5-dodecenoyl-[acyl-carrier protein] <=> NAD + cis-dodec-5-enoyl-[acyl-carrier protein]  (cytosol)
   Genes: NZ_CP072024_1_1827

59. 3-oxoacyl-[acyl-carrier-protein] synthase (n-C14:1), EC 2.3.1.179, 2.3.1.41
   H+ + Malonyl-acyl-carrierprotein- + cis-dodec-5-enoyl-[acyl-carrier protein] => CO2 + ACP + 3-oxo-cis-myristol-7-eoyl-[acyl-carrier protein]  (cytosol)
   Genes: NZ_CP072024_1_376

60. 3-oxoacyl-[acyl-carrier-protein] reductase (n-C14:1), EC 1.1.1.100
   H+ + NADPH + 3-oxo-cis-myristol-7-eoyl-[acyl-carrier protein] <=> NADP + (R)-3-hydroxy-cis-myristol-7-eoyl-[acyl-carrier protein]  (cytosol)

61. 3-hydroxyacyl-[acyl-carrier-protein] dehydratase (n-C14:1), EC 4.2.1.59
   (R)-3-hydroxy-cis-myristol-7-eoyl-[acyl-carrier protein] => H2O + trans-3-cis-7-myristoleoyl-[acyl-carrier protein]  (cytosol)
   Genes: NZ_CP072024_1_2092

62. enoyl-[acyl-carrier-protein] reductase (NADH) (n-C14:1), EC 1.3.1.9
   H+ + NADH + trans-3-cis-7-myristoleoyl-[acyl-carrier protein] <=> NAD + Tetradecenoyl-ACP  (cytosol)
   Genes: NZ_CP072024_1_1827

63. 3-oxoacyl-[acyl-carrier-protein] synthase (n-C16:1), EC 2.3.1.179, 2.3.1.41
   H+ + Malonyl-acyl-carrierprotein- + Tetradecenoyl-ACP => CO2 + ACP + 3-oxo-cis-palm-9-eoyl-[acyl-carrier protein]  (cytosol)
   Genes: NZ_CP072024_1_376

64. 3-oxoacyl-[acyl-carrier-protein] reductase (n-C16:1), EC 1.1.1.100
   H+ + NADPH + 3-oxo-cis-palm-9-eoyl-[acyl-carrier protein] <=> NADP + (R)-3-hydroxy-cis-palm-9-eoyl-[acyl-carrier protein]  (cytosol)

65. 3-hydroxyacyl-[acyl-carrier-protein] dehydratase (n-C16:1), EC 4.2.1.59
   (R)-3-hydroxy-cis-palm-9-eoyl-[acyl-carrier protein] => H2O + trans-3-cis-9-palmitoleoyl-[acyl-carrier protein]  (cytosol)
   Genes: NZ_CP072024_1_2092

66. enoyl-[acyl-carrier-protein] reductase (NADH) (n-C16:1), EC 1.3.1.9
   H+ + NADH + trans-3-cis-9-palmitoleoyl-[acyl-carrier protein] <=> NAD + Hexadecenoyl-ACP  (cytosol)
   Genes: NZ_CP072024_1_1827

67. 3-oxoacyl-[acyl-carrier-protein] synthase (n-C18:1), EC 2.3.1.179, 2.3.1.41
   H+ + Malonyl-acyl-carrierprotein- + Hexadecenoyl-ACP => CO2 + ACP + 3-oxo-cis-vacc-11-enoyl-[acyl-carrier protein]  (cytosol)
   Genes: NZ_CP072024_1_376

68. 3-oxoacyl-[acyl-carrier-protein] reductase (n-C18:1), EC 1.1.1.100
   H+ + NADPH + 3-oxo-cis-vacc-11-enoyl-[acyl-carrier protein] <=> NADP + (R)-3-hydroxy-cis-vacc-11-enoyl-[acyl-carrier protein]  (cytosol)

69. 3-hydroxyacyl-[acyl-carrier-protein] dehydratase (n-C18:1), EC 4.2.1.59
   (R)-3-hydroxy-cis-vacc-11-enoyl-[acyl-carrier protein] => H2O + trans-3-cis-11-vacceoyl-[acyl-carrier protein]  (cytosol)
   Genes: NZ_CP072024_1_2092

70. enoyl-[acyl-carrier-protein] reductase (NADH) (n-C18:1), EC 1.3.1.9
   H+ + NADH + trans-3-cis-11-vacceoyl-[acyl-carrier protein] <=> NAD + Octadecenoyl-ACP  (cytosol)
   Genes: NZ_CP072024_1_1827

71. b-ketoacyl synthetase (Iso-C14:0), EC 2.3.1.179, 2.3.1.41
   12 H+ + 8 NADPH + 4 Malonyl-acyl-carrierprotein- + Iso-C6:0 ACP => 4 H2O + 4 CO2 + 8 NADP + 4 ACP + Iso-C14:0 ACP  (cytosol)
   Genes: NZ_CP072024_1_376

72. b-ketoacyl synthetase (Iso-C15:0), EC 2.3.1.179, 2.3.1.41
   12 H+ + 8 NADPH + 4 Malonyl-acyl-carrierprotein- + Iso-C7:0 ACP => 4 H2O + 4 CO2 + 8 NADP + 4 ACP + iso-C15:0 ACP  (cytosol)
   Genes: NZ_CP072024_1_376

73. b-ketoacyl synthetase (C15:0), EC 2.3.1.179, 2.3.1.41
   15 H+ + 10 NADPH + 5 Malonyl-acyl-carrierprotein- + Fatty Acid (n-C5:0 ACP) => 5 H2O + 5 CO2 + 10 NADP + 5 ACP + pentadecanoyl-ACP (n-C15:0ACP)  (cytosol)
   Genes: NZ_CP072024_1_376

74. b-ketoacyl synthetase (Iso-C16:0), EC 2.3.1.179, 2.3.1.41
   15 H+ + 10 NADPH + 5 Malonyl-acyl-carrierprotein- + Iso-C6:0 ACP => 5 H2O + 5 CO2 + 10 NADP + 5 ACP + Iso-C16:0 ACP  (cytosol)
   Genes: NZ_CP072024_1_376

75. b-ketoacyl synthetase (C17:0), EC 2.3.1.179, 2.3.1.41
   18 H+ + 12 NADPH + 6 Malonyl-acyl-carrierprotein- + Fatty Acid (n-C5:0 ACP) => 6 H2O + 6 CO2 + 12 NADP + 6 ACP + heptadecanoyl-ACP (n-C17:0ACP)  (cytosol)
   Genes: NZ_CP072024_1_376

Subsystem: (5Z)-dodecenoate biosynthesis II